Starch and sucrose metabolism in [Clostridium] sp. CAG:967 (metagenomic species pangenome msp_0824)
Subsystem of Gut microbiome atlas model msp_0824, a genome-scale metabolic model of [Clostridium] sp. CAG:967 (metagenomic species pangenome msp_0824). It holds 17 reactions.
The model file names no subsystems; reactions are grouped by the subsystem or pathway that their identifiers have in BiGG, VMH, KEGG or MetaCyc, so a group may be only a fragment of its pathway.

reaction | equation | compartment | EC | gene rule | PMID
beta-D-Glucoside glucohydrolase | H2O + CELB → 2 beta-D-Glucose | cytosol | 3.2.1.21 | - | -
1,4-beta-D-Glucan glucohydrolase | H2O + CELB → 2 D-Glucose | cytosol | 3.2.1.74, 3.2.1.21 | - | -
Amylomaltase (maltotriose) | Maltose + Amylotriose ⇌ D-Glucose + Maltotetraose | cytosol | 2.4.1.25 | - | -
Amylomaltase (maltotetraose) | Maltose + Maltotetraose ⇌ D-Glucose + Maltopentaose | cytosol | 2.4.1.25 | - | -
Amylomaltase (maltopentaose) | Maltose + Maltopentaose ⇌ D-Glucose + Maltohexaose | cytosol | 2.4.1.25 | - | -
alpha,alpha-Trehalose-6-phosphate phosphoglucohydrolase | H2O + Trehalose 6-phosphate → D-Glucose + D-glucose-6-phosphate | cytosol | 3.2.1.122, 3.2.1.93 | - | -
UDP-D-glucuronate carboxy-lyase | H+ + UDPglucuronate ⇌ CO2 + UDP-xylose | cytosol | 4.1.1.35 | - | -
UDPglucuronate 4-epimerase | UDPglucuronate ⇌ UDPgalacturonate | cytosol | 5.1.3.6 | - | -
beta-D-Glucose 1-phosphate 1,6-phosphomutase | beta-D-Glucose 1-phosphate ⇌ beta-D-Glucose 6-phosphate | cytosol | 5.4.2.6 | - | -
1,4-alpha-D-Glucan:orthophosphate alpha-D-glucosyltransferase | Phosphate + H+ + Starch ⇌ Glucose-1-phosphate + Amylose | cytosol | 2.4.1.1 | - | -
ATP:alpha-D-glucose-1-phosphate adenyltransferase | ATP + Glucose-1-phosphate ⇌ PPi + ADPglucose | cytosol | 2.7.7.27 | - | -
CTP:D-glucose-1-phosphate cytidylyltransferase | CTP + Glucose-1-phosphate ⇌ PPi + CDP-glucose | cytosol | 2.7.7.33 | - | -
Cyclomaltodextrin dextrin-hydrolase (decyclizing) | H2O + Cyclomaltodextrin → Maltodextrin | cytosol | 3.2.1.54 | - | -
D-Glucoside glucohydrolase | H2O + D-Glucoside → D-Glucose + ROH | cytosol | 3.2.1.21 | - | -
1,4-alpha-D-Glucan maltohydrolase | Starch → 4 D-Glucose + Maltose | cytosol | 3.2.1.2 | - | -
alpha-D-Glucoside glucohydrolase | H2O + Maltose → 2 D-Glucose | cytosol | 3.2.1.20 | - | -
Maltose alpha-D-glucosylmutase | Maltose ⇌ TRHL | cytosol | 5.4.99.16 | - | -